Riboflavin metabolism in Butyribacter intestini
Subsystem of 1703332.0 (lanl/friendlyNets), a genome-scale metabolic model of Butyribacter intestini. It holds 9 reactions and 5 genes.
The model file names no subsystems; reactions are grouped by the subsystem or pathway that their identifiers have in BiGG, VMH, KEGG or MetaCyc, so a group may be only a fragment of its pathway.

1. D-ribulose 5-phosphate formate-lyase (L-3,4-dihydroxybutan-2-one 4-phosphate-forming), EC 4.1.99.12
   D-Ribulose5-phosphate -> Formate + 3-4-dihydroxy-2-butanone4-phosphate + H+  (cytosol)
   Genes: WP_022015401.1

2. 5-amino-6-(D-ribitylamino)uracil butanedionetransferase, EC 2.5.1.78
   4--1-D-Ribitylamino-5-aminouracil + 3-4-dihydroxy-2-butanone4-phosphate -> 6-7-Dimethyl-8--1-D-ribityllumazine + 2 H2O + Phosphate + H+  (cytosol)
   Genes: WP_022015400.1

3. 6,7-Dimethyl-8-(1-D-ribityl)lumazine:6,7-dimethyl-8-(1-D-ribityl)lumazine 2,3-butanediyltransferase, EC 2.5.1.9
   H+ + 2 6-7-Dimethyl-8--1-D-ribityllumazine -> Riboflavin + 4--1-D-Ribitylamino-5-aminouracil  (cytosol)
   Genes: WP_055943019.1

4. ATP:riboflavin 5'-phosphotransferase, EC 2.7.1.26
   Riboflavin + ATP -> FMN + ADP + H+  (cytosol)
   Genes: WP_055942433.1

5. ATP:FMN adenylyltransferase, EC 2.7.7.2
   ATP + FMN -> PPi + FAD  (cytosol)
   Genes: WP_055942433.1

6. GTP 7,8-8,9-dihydrolase (diphosphate-forming), EC 3.5.4.25
   3 H2O + GTP -> 2,5-Diamino-6-(5'-phosphoribosylamino)-4-pyrimidineone + PPi + Formate + 3 H+  (cytosol)
   Genes: WP_022015401.1

7. 2,5-Diamino-6-hydroxy-4-(5-phosphoribosylamino)-pyrimidine 2-aminohydrolase, EC 3.5.4.26
   H2O + H+ + 2,5-Diamino-6-(5'-phosphoribosylamino)-4-pyrimidineone -> 5-Amino-6--5-phosphoribosylaminouracil + NH3  (cytosol)
   Genes: WP_270392233.1

8. 5-amino-6-(5-phosphoribitylamino)uracil:NADP+ 1'-oxidoreductase, EC 1.1.1.193
   5-Amino-6--5-phosphoribitylaminouracil + NADP <-> NADPH + H+ + 5-Amino-6--5-phosphoribosylaminouracil  (cytosol)
   Genes: WP_270392233.1

9. 2,5-diamino-6-ribitylamino-4(3H)-pyrimidinone 5'-phosphate deaminase, EC 3.5.4.-
   2,5-diamino-6-ribitylamino-4(3H)-pyrimidinone 5'-phosphate + H2O + H+ -> NH3 + 5-Amino-6--5-phosphoribitylaminouracil  (cytosol)
   Genes: WP_270392233.1

Genes: WP_022015401.1, WP_055942433.1, WP_022015400.1, WP_055943019.1, WP_270392233.1